Glutathione metabolism - Burkholderia mallei NCTC 10229
KEGG pathway bml00480
Organism: Burkholderia mallei NCTC 10229 (Prokaryotes > Bacteria > Betaproteobacteria > Burkholderia)
Projected from a reference pathway through KEGG orthologs, so not all of it need apply to this organism.
Class: Metabolism > Metabolism of other amino acids

## Glutathione biosynthesis, glutamate => glutathione (module M00118, complete in this genome)
1. L-Glutamate => gamma-L-Glutamyl-L-cysteine. ATP + L-Glutamate + L-Cysteine <=> ADP + Orthophosphate + gamma-L-Glutamyl-L-cysteine (R00894, EC 6.3.2.2). Catalysed by glutamate---cysteine ligase: gshA_1 (BMA10229_A1403), gshA_2 (BMA10229_A2251); glutamate---cysteine ligase / carboxylate-amine ligase: BMA10229_A1626.
2. gamma-L-Glutamyl-L-cysteine => Glutathione. ATP + gamma-L-Glutamyl-L-cysteine + Glycine <=> ADP + Orthophosphate + Glutathione (R00497, EC 6.3.2.3). Catalysed by glutathione synthase: gshB (BMA10229_A1404).

## Further reactions
5-Oxoproline => L-Glutamate. ATP + 5-Oxoproline + 2 H2O <=> ADP + Orthophosphate + L-Glutamate (R00251, EC 3.5.2.9). Catalysed by 5-oxoprolinase (ATP-hydrolysing) subunit A: BMA10229_A2113, BMA10229_1178; 5-oxoprolinase (ATP-hydrolysing) subunit B: BMA10229_A2111; 5-oxoprolinase (ATP-hydrolysing) subunit C: BMA10229_A2112.
NADPH + Glutathione disulfide => NADP+ + Glutathione. 2 Glutathione + NADP+ <=> Glutathione disulfide + NADPH + H+ (R00115, EC 1.8.1.7). Catalysed by glutathione reductase (NADPH): gor (BMA10229_A2063).
Glutathione => Glutathione disulfide. Hydrogen peroxide + 2 Glutathione <=> Glutathione disulfide + 2 H2O (R00274, EC 1.11.1.9). Catalysed by glutathione peroxidase: bsaA (BMA10229_A3238).
Glutathione => Cys-Gly + L-Glutamate. Glutathione + H2O <=> Cys-Gly + L-Glutamate (R00494, EC 3.4.19.13). Catalysed by gamma-glutamyltranspeptidase / glutathione hydrolase: ggt-2 (BMA10229_A1379), ggt-1 (BMA10229_A2376), ggt (BMA10229_0268).
Cys-Gly => Glycine + L-Cysteine. Cys-Gly + H2O <=> L-Cysteine + Glycine (R00899, EC 3.4.11.1, 3.4.11.2). Catalysed by leucyl aminopeptidase: pepA (BMA10229_A2947); aminopeptidase N: BMA10229_A1727, pepN (BMA10229_A0986).
Glutathione + L-Amino acid => (5-L-Glutamyl)-L-amino acid + Cys-Gly. Glutathione + L-Amino acid <=> Cys-Gly + (5-L-Glutamyl)-L-amino acid (R01262, EC 2.3.2.2). Catalysed by gamma-glutamyltranspeptidase / glutathione hydrolase: ggt-2, ggt-1, ggt.
RX + Glutathione => R-S-Glutathione. RX + Glutathione <=> Halide + R-S-Glutathione (R03522, EC 2.5.1.18). Catalysed by glutathione S-transferase: BMA10229_0044, gst-1 (BMA10229_A1137), BMA10229_A2872, BMA10229_A0711, BMA10229_A2106, BMA10229_1442.
R-S-Glutathione => R-S-Cysteinylglycine + L-Glutamate. R-S-Glutathione + H2O <=> R-S-Cysteinylglycine + L-Glutamate (R03916, EC 2.3.2.2). Catalysed by gamma-glutamyltranspeptidase / glutathione hydrolase: ggt-2, ggt-1, ggt.
R-S-Cysteinylglycine => S-Substituted L-cysteine + Glycine. R-S-Cysteinylglycine + H2O <=> S-Substituted L-cysteine + Glycine (R04951, EC 3.4.11.1, 3.4.11.2). Catalysed by leucyl aminopeptidase: pepA; aminopeptidase N: BMA10229_A1727, pepN.
Glutathione <=> Cys-Gly + 5-Oxoproline (R11861, EC 4.3.2.7). Catalysed by glutathione-specific gamma-glutamylcyclotransferase: BMA10229_A2354.
Glutathione => Glutathione disulfide. 2 Glutathione + ROOH <=> Glutathione disulfide + H2O + ROH (R12578, EC 1.11.1.27). Catalysed by glutaredoxin/glutathione-dependent peroxiredoxin: BMA10229_A1324.
NADP+ => NADPH. Isocitrate + NADP+ <=> 2-Oxoglutarate + CO2 + NADPH + H+ (R00267, EC 1.1.1.42). Catalysed by isocitrate dehydrogenase: icd (BMA10229_A1015).
NADP+ => NADPH. 6-Phospho-D-gluconate + NADP+ <=> D-Ribulose 5-phosphate + CO2 + NADPH + H+ (R01528, EC 1.1.1.44). Catalysed by 6-phosphogluconate dehydrogenase: gnd (BMA10229_1797).
NADP+ => NADPH. beta-D-Glucose 6-phosphate + NADP+ <=> D-Glucono-1,5-lactone 6-phosphate + NADPH + H+ (R02736, EC 1.1.1.363, 1.1.1.49). Catalysed by glucose-6-phosphate 1-dehydrogenase: zwf (BMA10229_A2614).

## Modules complete in this genome
Glutathione biosynthesis, glutamate => glutathione (M00118)
